Butanoate metabolism - Spirosoma sp. SC4-14
KEGG pathway spio00650
Organism: Spirosoma sp. SC4-14 (Prokaryotes > Bacteria > Bacteroidota > Spirosoma)
Projected from a reference pathway through KEGG orthologs, so not all of it need apply to this organism.
Only part of this genome's gene assignments is listed here.
Class: Metabolism > Carbohydrate metabolism

## Reactions
- (S)-3-Hydroxy-3-methylglutaryl-CoA => Acetoacetate + Acetyl-CoA. (S)-3-Hydroxy-3-methylglutaryl-CoA <=> Acetyl-CoA + Acetoacetate (R01360, EC 4.1.3.4). Catalysed by hydroxymethylglutaryl-CoA lyase: WBJ53_24795.
- Pyruvate => (S)-2-Acetolactate. (S)-2-Acetolactate + CO2 <=> 2 Pyruvate (R00226, EC 2.2.1.6). Catalysed by acetolactate synthase I/III small subunit: ilvN (WBJ53_00780).
- Crotonoyl-CoA <=> (S)-3-Hydroxybutanoyl-CoA. (S)-3-Hydroxybutanoyl-CoA <=> Crotonoyl-CoA + H2O (R03026, EC 4.2.1.17). Catalysed by 3-hydroxyacyl-CoA dehydrogenase / enoyl-CoA hydratase / 3-hydroxybutyryl-CoA epimerase: WBJ53_02840.
- (S)-3-Hydroxybutanoyl-CoA <=> Acetoacetyl-CoA. (S)-3-Hydroxybutanoyl-CoA + NAD+ <=> Acetoacetyl-CoA + NADH + H+ (R01975, EC 1.1.1.35). Catalysed by 3-hydroxyacyl-CoA dehydrogenase / enoyl-CoA hydratase / 3-hydroxybutyryl-CoA epimerase: WBJ53_02840.
- (S)-3-Hydroxybutanoyl-CoA <=> (R)-3-Hydroxybutanoyl-CoA (R03276, EC 5.1.2.3). Catalysed by 3-hydroxyacyl-CoA dehydrogenase / enoyl-CoA hydratase / 3-hydroxybutyryl-CoA epimerase: WBJ53_02840.
